pairedModel_B2R09_Kbase.sbml_C1R06_Kbase (ashi198/FBA_analysis): genome-scale metabolic model of an organism or community that the file does not name
File pairedModel_B2R09_Kbase.sbml_C1R06_Kbase.sbml.mat in the GitHub repository ashi198/FBA_analysis.

The model has 2640 reactions, 2470 metabolites and 0 genes. Metabolites by compartment: cytosol_0 2123, extracellular space 209, compartment u 138.
The model file names no subsystems; reactions are grouped by the subsystem or pathway that their identifiers have in BiGG, VMH, KEGG or MetaCyc, so a group may be only a fragment of its pathway.

Subsystems (reactions, genes):
- Reactions with no subsystem: 2021, 0
- Transport: 264, 0
- Transport, intercellular: 209, 0
- Exchange: 138, 0
- Exchange and demand reactions: 6, 0
- Demand: 2, 0

Biomass reaction GramNegativeBiomass auto biomass: 40.1102 ATP + 0.50987 Glycine + 0.00280616 GSH + 0.00280616 NAD + 0.179456 L Serine + 0.00280616 CoA + 0.00280616 UDP N acetylglucosamine + 0.219088 L Glutamate + 0.0761465 L Cysteine + 0.0204715 dCTP + 0.00280616 TPP + 35.5403 H2O + 0.00280616 NADP + 0.00280616 S Adenosyl L methionine + 0.00280616 ACP + DNA replication + 0.00280616 Ubiquinone 8 + 0.200831 L Aspartate + 0.0841036 CTP + 0.00280616 10 Formyltetrahydrofolate + 0.00280616 FAD + 0.00280616 Putrescine + 0.00280616 5 Methyltetrahydrofolate + 0.154519 L Phenylalanine + 0.00280616 Pyridoxal phosphate + 0.0792636 L Histidine + 0.127801 L Methionine + 0.135407 GTP + 0.427934 L Alanine + 0.00280616 Menaquinone 8 + 0.00280616 Cu2 plus + 0.00280616 Tetrahydrofolate + 0.246697 L Arginine + 0.0908319 UTP + 0.375389 L Leucine + 0.0115653 TTP + 0.219088 L Glutamine + 0.184355 L Proline + 0.0204715 dGTP + 0.00280616 K plus + 0.120677 L Tyrosine + 0.00280616 Heme + 0.00280616 Riboflavin + 0.00280616 FMN + 0.241799 L Isoleucine + 0.00280616 Zn2 plus + 0.0115653 dATP + 0.211073 L Threonine + RNA transcription + 0.352233 L Valine + 0.00280616 Spermidine + 0.00280616 Sulfate + 0.285438 L Lysine + 0.00280616 BIOT + Protein biosynthesis + 0.00280616 2 Demethylmenaquinone 8 + 0.0311453 Phosphatidylglycerol dioctadecanoyl + 0.0472019 L Tryptophan + 0.00280616 fe3 + 0.200831 L Asparagine + 0.00280616 Mg + 0.00280616 Co2 plus + 0.00280616 Calomide + 0.00280616 Fe2 plus + 0.00280616 Siroheme + 0.0250106 Bactoprenyl diphosphate + 0.0250106 Peptidoglycan polymer n subunits + 0.00280616 Ca2 plus + 0.00280616 Mn2 plus + 0.0311453 Stearoylcardiolipin B subtilis + 0.0250106 core oligosaccharide lipid A + 0.0311453 phosphatidylethanolamine dioctadecanoyl + 0.00280616 Cl => 0.484592 PPi + 40 H plus + 40 ADP + 39.9972 Phosphate + 0.00280616 apo ACP + 0.00280616 Cobinamide + 0.00280616 Dimethylbenzimidazole + 0.0250106 Peptidoglycan polymer n 1 subunits + Biomass

Biomass reaction GramNegativeBiomass auto biomass: 40.1102 ATP + 0.50987 Glycine + 0.00280616 GSH + 0.00280616 TPP + 0.179456 L Serine + 0.00280616 CoA + 0.00280616 UDP N acetylglucosamine + 35.5403 H2O + 0.219088 L Glutamate + 0.0761465 L Cysteine + 0.00280616 FAD + 0.0152841 dCTP + 0.00280616 NADP + 0.00280616 NAD + 0.00280616 ACP + DNA replication + 0.00280616 Ubiquinone 8 + 0.200831 L Aspartate + 0.135407 GTP + 0.00280616 Sulfate + 0.0841036 CTP + 0.00280616 10 Formyltetrahydrofolate + 0.0311453 Phosphatidylglycerol dioctadecanoyl + 0.0311453 Stearoylcardiolipin B subtilis + 0.00280616 Putrescine + 0.00280616 5 Methyltetrahydrofolate + 0.00280616 S Adenosyl L methionine + 0.154519 L Phenylalanine + 0.184355 L Proline + 0.00280616 Pyridoxal phosphate + 0.0311453 phosphatidylethanolamine dioctadecanoyl + 0.427934 L Alanine + 0.00280616 Menaquinone 8 + 0.00280616 2 Demethylmenaquinone 8 + 0.00280616 Ca2 plus + 0.00280616 Cu2 plus + 0.00280616 Tetrahydrofolate + 0.246697 L Arginine + 0.0908319 UTP + 0.375389 L Leucine + 0.016758 TTP + 0.219088 L Glutamine + 0.0152841 dGTP + 0.00280616 K plus + 0.120677 L Tyrosine + 0.127801 L Methionine + 0.00280616 Riboflavin + 0.00280616 FMN + 0.241799 L Isoleucine + 0.00280616 Zn2 plus + 0.016758 dATP + 0.211073 L Threonine + 0.00280616 fe3 + 0.0792636 L Histidine + RNA transcription + 0.352233 L Valine + 0.00280616 Spermidine + 0.285438 L Lysine + 0.00280616 BIOT + Protein biosynthesis + 0.0472019 L Tryptophan + 0.00280616 Heme + 0.00280616 Mg + 0.00280616 Fe2 plus + 0.00280616 Co2 plus + 0.00280616 Cl + 0.00280616 Calomide + 0.00280616 Siroheme + 0.0250106 Bactoprenyl diphosphate + 0.0250106 Peptidoglycan polymer n subunits + 0.200831 L Asparagine + 0.0250106 core oligosaccharide lipid A + 0.00280616 Mn2 plus => 0.484602 PPi + 40 H plus + 40 ADP + 39.9972 Phosphate + 0.00280616 apo ACP + 0.00280616 Cobinamide + 0.0250106 Peptidoglycan polymer n 1 subunits + 0.00280616 Dimethylbenzimidazole + Biomass